A KEGG organism pathway
Organism: Streptomyces aureoverticillatus (Prokaryotes > Bacteria > Actinomycetota > Streptomyces)
The steps and any description are KEGG's general ones. This genome's genes are matched to them by orthology.

[Reaction sequence 1]
1. Pyruvate => (S)-2-Acetolactate. (S)-2-Acetolactate + CO2 <=> 2 Pyruvate (R00226, EC 2.2.1.6). Catalysed by acetolactate synthase I/II/III large subunit: G3H79_10215, G3H79_24195; acetolactate synthase I/III small subunit: ilvN (G3H79_10210).
2. (S)-2-Acetolactate <=> 3-Hydroxy-3-methyl-2-oxobutanoic acid (R05071, EC 1.1.1.86). Catalysed by ketol-acid reductoisomerase: ilvC (G3H79_10205).
3. 3-Hydroxy-3-methyl-2-oxobutanoic acid => (R)-2,3-Dihydroxy-3-methylbutanoate. (R)-2,3-Dihydroxy-3-methylbutanoate + NADP+ <=> 3-Hydroxy-3-methyl-2-oxobutanoic acid + NADPH + H+ (R04440, EC 1.1.1.86). Catalysed by ketol-acid reductoisomerase: ilvC.
- Alternative to steps 2-3: (S)-2-Acetolactate => (R)-2,3-Dihydroxy-3-methylbutanoate. (R)-2,3-Dihydroxy-3-methylbutanoate + NADP+ <=> (S)-2-Acetolactate + NADPH + H+ (R04439, EC 1.1.1.86). Catalysed by ketol-acid reductoisomerase: ilvC.
4. (R)-2,3-Dihydroxy-3-methylbutanoate => 3-Methyl-2-oxobutanoic acid. (R)-2,3-Dihydroxy-3-methylbutanoate <=> 3-Methyl-2-oxobutanoic acid + H2O (R04441, EC 4.2.1.9). Catalysed by dihydroxy-acid dehydratase: ilvD (G3H79_15820).
5. 3-Methyl-2-oxobutanoic acid <=> L-Valine. L-Valine + 2-Oxoglutarate <=> 3-Methyl-2-oxobutanoic acid + L-Glutamate (R01214, EC 2.6.1.42). Catalysed by branched-chain amino acid aminotransferase: G3H79_04390, G3H79_10125, G3H79_31020, G3H79_36270.
6. New starting compound: 2-Oxobutanoate => (S)-2-Aceto-2-hydroxybutanoate. Pyruvate + 2-Oxobutanoate <=> (S)-2-Aceto-2-hydroxybutanoate + CO2 (R08648, EC 2.2.1.6). Catalysed by acetolactate synthase I/II/III large subunit: G3H79_10215, G3H79_24195; acetolactate synthase I/III small subunit: ilvN.
7. (S)-2-Aceto-2-hydroxybutanoate <=> (R)-3-Hydroxy-3-methyl-2-oxopentanoate (R05069, EC 1.1.1.86). Catalysed by ketol-acid reductoisomerase: ilvC.
8. (R)-3-Hydroxy-3-methyl-2-oxopentanoate => (R)-2,3-Dihydroxy-3-methylpentanoate. (R)-2,3-Dihydroxy-3-methylpentanoate + NADP+ <=> (R)-3-Hydroxy-3-methyl-2-oxopentanoate + NADPH + H+ (R05068, EC 1.1.1.86). Catalysed by ketol-acid reductoisomerase: ilvC.
9. (R)-2,3-Dihydroxy-3-methylpentanoate => (S)-3-Methyl-2-oxopentanoic acid. (R)-2,3-Dihydroxy-3-methylpentanoate <=> (S)-3-Methyl-2-oxopentanoic acid + H2O (R05070, EC 4.2.1.9). Catalysed by dihydroxy-acid dehydratase: ilvD.
10. (S)-3-Methyl-2-oxopentanoic acid <=> L-Isoleucine. L-Isoleucine + 2-Oxoglutarate <=> (S)-3-Methyl-2-oxopentanoic acid + L-Glutamate (R02199, EC 2.6.1.42). Catalysed by branched-chain amino acid aminotransferase: G3H79_04390, G3H79_10125, G3H79_31020, G3H79_36270.

[Reaction sequence 2]
1. L-Aspartate => 4-Phospho-L-aspartate. ATP + L-Aspartate <=> ADP + 4-Phospho-L-aspartate (R00480, EC 2.7.2.4). Catalysed by aspartate kinase: G3H79_16875.
2. 4-Phospho-L-aspartate => L-Aspartate 4-semialdehyde. L-Aspartate 4-semialdehyde + Orthophosphate + NADP+ <=> 4-Phospho-L-aspartate + NADPH + H+ (R02291, EC 1.2.1.11). Catalysed by aspartate-semialdehyde dehydrogenase: G3H79_16870, G3H79_24705.
3. L-Aspartate 4-semialdehyde => (2S,4S)-4-Hydroxy-2,3,4,5-tetrahydrodipicolinate. L-Aspartate 4-semialdehyde + Pyruvate <=> (2S,4S)-4-Hydroxy-2,3,4,5-tetrahydrodipicolinate + H2O (R10147, EC 4.3.3.7). Catalysed by 4-hydroxy-tetrahydrodipicolinate synthase: dapA (G3H79_09090), G3H79_25355, dapA (G3H79_28795), G3H79_28950.
4. (2S,4S)-4-Hydroxy-2,3,4,5-tetrahydrodipicolinate => 2,3,4,5-Tetrahydrodipicolinate. 2,3,4,5-Tetrahydrodipicolinate + NAD+ + H2O <=> (2S,4S)-4-Hydroxy-2,3,4,5-tetrahydrodipicolinate + NADH + H+ (R04198, EC 1.17.1.8). Catalysed by 4-hydroxy-tetrahydrodipicolinate reductase: G3H79_09115. Alternatively: 2,3,4,5-Tetrahydrodipicolinate + NADP+ + H2O <=> (2S,4S)-4-Hydroxy-2,3,4,5-tetrahydrodipicolinate + NADPH + H+ (R04199, EC 1.17.1.8). Catalysed by 4-hydroxy-tetrahydrodipicolinate reductase: G3H79_09115.
5. 2,3,4,5-Tetrahydrodipicolinate => N-Succinyl-2-L-amino-6-oxoheptanedioate. Succinyl-CoA + 2,3,4,5-Tetrahydrodipicolinate + H2O <=> CoA + N-Succinyl-2-L-amino-6-oxoheptanedioate (R04365, EC 2.3.1.117). Catalysed by 2,3,4,5-tetrahydropyridine-2,6-dicarboxylate N-succinyltransferase: dapD (G3H79_28775).
6. N-Succinyl-2-L-amino-6-oxoheptanedioate => N-Succinyl-LL-2,6-diaminoheptanedioate. N-Succinyl-LL-2,6-diaminoheptanedioate + 2-Oxoglutarate <=> N-Succinyl-2-L-amino-6-oxoheptanedioate + L-Glutamate (R04475, EC 2.6.1.17). Catalysed by acetylornithine/N-succinyldiaminopimelate aminotransferase: G3H79_04300, G3H79_30840; N-succinyldiaminopimelate aminotransferase: G3H79_17080.
7. N-Succinyl-LL-2,6-diaminoheptanedioate => LL-2,6-Diaminoheptanedioate. N-Succinyl-LL-2,6-diaminoheptanedioate + H2O <=> Succinate + LL-2,6-Diaminoheptanedioate (R02734, EC 3.5.1.18). Catalysed by succinyl-diaminopimelate desuccinylase: G3H79_12200.
8. LL-2,6-Diaminoheptanedioate <=> meso-2,6-Diaminoheptanedioate (R02735, EC 5.1.1.7). Catalysed by diaminopimelate epimerase: G3H79_08810.
9. meso-2,6-Diaminoheptanedioate => L-Lysine. meso-2,6-Diaminoheptanedioate <=> L-Lysine + CO2 (R00451, EC 4.1.1.20). Catalysed by diaminopimelate decarboxylase: lysA (G3H79_01650), lysA (G3H79_11245), lysA (G3H79_32645).

[Reaction sequence 3]
1. 5-Phospho-alpha-D-ribose 1-diphosphate => 1-(5-Phospho-D-ribosyl)-ATP. 1-(5-Phospho-D-ribosyl)-ATP + Diphosphate <=> ATP + 5-Phospho-alpha-D-ribose 1-diphosphate (R01071, EC 2.4.2.17). Catalysed by ATP phosphoribosyltransferase: G3H79_31545.
2. 1-(5-Phospho-D-ribosyl)-ATP => Phosphoribosyl-AMP. 1-(5-Phospho-D-ribosyl)-ATP + H2O <=> Phosphoribosyl-AMP + Diphosphate (R04035, EC 3.6.1.31). Catalysed by phosphoribosyl-ATP pyrophosphohydrolase: G3H79_31540.
3. Phosphoribosyl-AMP => 5-(5-Phospho-D-ribosylaminoformimino)-1-(5-phosphoribosyl)-imidazole-4-carboxamide. Phosphoribosyl-AMP + H2O <=> 5-(5-Phospho-D-ribosylaminoformimino)-1-(5-phosphoribosyl)-imidazole-4-carboxamide (R04037, EC 3.5.4.19). Catalysed by phosphoribosyl-AMP cyclohydrolase: hisI (G3H79_27890).
4. 5-(5-Phospho-D-ribosylaminoformimino)-1-(5-phosphoribosyl)-imidazole-4-carboxamide <=> N-(5'-Phospho-D-1'-ribulosylformimino)-5-amino-1-(5''-phospho-D-ribosyl)-4-imidazolecarboxamide (R04640, EC 5.3.1.16). Catalysed by phosphoribosyl isomerase A: priA (G3H79_27855).
5. N-(5'-Phospho-D-1'-ribulosylformimino)-5-amino-1-(5''-phospho-D-ribosyl)-4-imidazolecarboxamide => D-erythro-1-(Imidazol-4-yl)glycerol 3-phosphate. N-(5'-Phospho-D-1'-ribulosylformimino)-5-amino-1-(5''-phospho-D-ribosyl)-4-imidazolecarboxamide + L-Glutamine <=> D-erythro-1-(Imidazol-4-yl)glycerol 3-phosphate + 1-(5'-Phosphoribosyl)-5-amino-4-imidazolecarboxamide + L-Glutamate (R04558, EC 4.3.2.10). Catalysed by imidazole glycerol-phosphate synthase subunit HisF: hisF (G3H79_27865); imidazole glycerol-phosphate synthase subunit HisH: hisH (G3H79_27850).
6. D-erythro-1-(Imidazol-4-yl)glycerol 3-phosphate => 3-(Imidazol-4-yl)-2-oxopropyl phosphate. D-erythro-1-(Imidazol-4-yl)glycerol 3-phosphate <=> 3-(Imidazol-4-yl)-2-oxopropyl phosphate + H2O (R03457, EC 4.2.1.19). Catalysed by imidazoleglycerol-phosphate dehydratase: hisB (G3H79_27845).
7. 3-(Imidazol-4-yl)-2-oxopropyl phosphate => L-Histidinol phosphate. L-Histidinol phosphate + 2-Oxoglutarate <=> 3-(Imidazol-4-yl)-2-oxopropyl phosphate + L-Glutamate (R03243, EC 2.6.1.9). Catalysed by histidinol-phosphate aminotransferase: hisC (G3H79_18570), G3H79_27840, G3H79_29085.
8. L-Histidinol phosphate => L-Histidinol. L-Histidinol phosphate + H2O <=> L-Histidinol + Orthophosphate (R03013, EC 3.1.3.15). Catalysed by histidinol-phosphatase: hisN (G3H79_11805).
9. L-Histidinol => L-Histidinal. L-Histidinol + NAD+ <=> L-Histidinal + NADH + H+ (R03012, EC 1.1.1.23). Catalysed by histidinol dehydrogenase: hisD (G3H79_27835).
10. L-Histidinal => L-Histidine. L-Histidinal + H2O + NAD+ <=> L-Histidine + NADH + H+ (R01163, EC 1.1.1.23). Catalysed by histidinol dehydrogenase: hisD.

[Reaction sequence 4]
1. Glycerone phosphate <=> D-Glyceraldehyde 3-phosphate. D-Glyceraldehyde 3-phosphate <=> Glycerone phosphate (R01015, EC 5.3.1.1). Catalysed by triosephosphate isomerase (TIM): G3H79_28615.
2. D-Glyceraldehyde 3-phosphate <=> 3-Phospho-D-glyceroyl phosphate. D-Glyceraldehyde 3-phosphate + Orthophosphate + NAD+ <=> 3-Phospho-D-glyceroyl phosphate + NADH + H+ (R01061, EC 1.2.1.12). Catalysed by glyceraldehyde 3-phosphate dehydrogenase (phosphorylating): G3H79_02950, gap (G3H79_28605), gap (G3H79_34805).
3. 3-Phospho-D-glyceroyl phosphate <=> 3-Phospho-D-glycerate. ATP + 3-Phospho-D-glycerate <=> ADP + 3-Phospho-D-glyceroyl phosphate (R01512, EC 2.7.2.3). Catalysed by phosphoglycerate kinase: G3H79_28610.
4. 3-Phospho-D-glycerate <=> 2-Phospho-D-glycerate. 2-Phospho-D-glycerate <=> 3-Phospho-D-glycerate (R01518, EC 5.4.2.11). Catalysed by 2,3-bisphosphoglycerate-dependent phosphoglycerate mutase: G3H79_20050; 2,3-bisphosphoglycerate-dependent phosphoglycerate mutase: G3H79_03540.
5. 2-Phospho-D-glycerate <=> Phosphoenolpyruvate. 2-Phospho-D-glycerate <=> Phosphoenolpyruvate + H2O (R00658, EC 4.2.1.11). Catalysed by enolase 1/2/3: eno (G3H79_00380), eno (G3H79_21990).
6. Phosphoenolpyruvate => Pyruvate. ATP + Pyruvate <=> ADP + Phosphoenolpyruvate (R00200, EC 2.7.1.40). Catalysed by pyruvate kinase: pyk (G3H79_10840), pyk (G3H79_28150).

[Reaction sequence 5]
1. L-Aspartate => 4-Phospho-L-aspartate. Reaction R00480 (G3H79_16875), as in step 1 of reaction sequence 2.
2. 4-Phospho-L-aspartate => L-Aspartate 4-semialdehyde. Reaction R02291 (G3H79_16870, G3H79_24705), as in step 2 of reaction sequence 2.
3. L-Aspartate 4-semialdehyde => L-Homoserine. L-Homoserine + NAD+ <=> L-Aspartate 4-semialdehyde + NADH + H+ (R01773, EC 1.1.1.3). Catalysed by homoserine dehydrogenase: G3H79_11240. Alternatively: L-Homoserine + NADP+ <=> L-Aspartate 4-semialdehyde + NADPH + H+ (R01775, EC 1.1.1.3). Catalysed by homoserine dehydrogenase: G3H79_11240.
4. L-Homoserine => O-Phospho-L-homoserine. ATP + L-Homoserine <=> ADP + O-Phospho-L-homoserine (R01771, EC 2.7.1.39). Catalysed by homoserine kinase: G3H79_11230.
5. O-Phospho-L-homoserine => L-Threonine. O-Phospho-L-homoserine + H2O <=> L-Threonine + Orthophosphate (R01466, EC 4.2.3.1). Catalysed by threonine synthase: G3H79_11235, G3H79_20280, G3H79_24445.

[Reaction sequence 6]
1. L-Glutamate => N-Acetyl-L-glutamate. Acetyl-CoA + L-Glutamate <=> CoA + N-Acetyl-L-glutamate (R00259, EC 2.3.1.1). Catalysed by amino-acid N-acetyltransferase: G3H79_15965; glutamate N-acetyltransferase / amino-acid N-acetyltransferase: argJ (G3H79_04310), argJ (G3H79_30830); N-acetylglutamate synthase: G3H79_12225.
2. N-Acetyl-L-glutamate => N-Acetyl-L-glutamate 5-phosphate. ATP + N-Acetyl-L-glutamate <=> ADP + N-Acetyl-L-glutamate 5-phosphate (R02649, EC 2.7.2.8). Catalysed by acetylglutamate kinase: argB (G3H79_04305), argB (G3H79_30835), argB (G3H79_35085).
3. N-Acetyl-L-glutamate 5-phosphate => N-Acetyl-L-glutamate 5-semialdehyde. N-Acetyl-L-glutamate 5-semialdehyde + Orthophosphate + NADP+ <=> N-Acetyl-L-glutamate 5-phosphate + NADPH + H+ (R03443, EC 1.2.1.38). Catalysed by N-acetyl-gamma-glutamyl-phosphate reductase: G3H79_30825.
4. N-Acetyl-L-glutamate 5-semialdehyde => N-Acetylornithine. N-Acetylornithine + 2-Oxoglutarate <=> N-Acetyl-L-glutamate 5-semialdehyde + L-Glutamate (R02283, EC 2.6.1.11). Catalysed by acetylornithine/N-succinyldiaminopimelate aminotransferase: G3H79_04300, G3H79_30840.
5. N-Acetylornithine => L-Ornithine. N-Acetylornithine + L-Glutamate <=> L-Ornithine + N-Acetyl-L-glutamate (R02282, EC 2.3.1.35). Catalysed by glutamate N-acetyltransferase / amino-acid N-acetyltransferase: argJ.

[Reaction sequence 7]
1. D-Fructose 6-phosphate + D-Glyceraldehyde 3-phosphate <=> D-Erythrose 4-phosphate + D-Xylulose 5-phosphate (R01067, EC 2.2.1.1). Catalysed by transketolase: G3H79_04425, G3H79_04430, G3H79_28665.
2. D-Erythrose 4-phosphate + D-Fructose 6-phosphate <=> Sedoheptulose 7-phosphate + D-Glyceraldehyde 3-phosphate. Sedoheptulose 7-phosphate + D-Glyceraldehyde 3-phosphate <=> D-Erythrose 4-phosphate + D-Fructose 6-phosphate (R08575, EC 2.2.1.2). Catalysed by transaldolase: tal (G3H79_28660).
3. Sedoheptulose 7-phosphate + D-Glyceraldehyde 3-phosphate <=> D-Ribose 5-phosphate + D-Xylulose 5-phosphate (R01641, EC 2.2.1.1). Catalysed by transketolase: G3H79_04425, G3H79_04430, G3H79_28665.
4. D-Xylulose 5-phosphate <=> D-Ribulose 5-phosphate. D-Ribulose 5-phosphate <=> D-Xylulose 5-phosphate (R01529, EC 5.1.3.1). Catalysed by ribulose-phosphate 3-epimerase: rpe (G3H79_31430).
5. D-Ribulose 5-phosphate <=> D-Ribose 5-phosphate. D-Ribose 5-phosphate <=> D-Ribulose 5-phosphate (R01056, EC 5.3.1.6). Catalysed by ribose 5-phosphate isomerase B: G3H79_24800.

[Reaction sequence 8]
1. 3-Phospho-D-glycerate <=> 3-Phosphonooxypyruvate. 3-Phospho-D-glycerate + NAD+ <=> 3-Phosphonooxypyruvate + NADH + H+ (R01513, EC 1.1.1.95). Catalysed by D-3-phosphoglycerate dehydrogenase / 2-oxoglutarate reductase: G3H79_02700, G3H79_05895, G3H79_10200.
2. 3-Phosphonooxypyruvate <=> O-Phospho-L-serine. O-Phospho-L-serine + 2-Oxoglutarate <=> 3-Phosphonooxypyruvate + L-Glutamate (R04173, EC 2.6.1.52). Catalysed by phosphoserine aminotransferase: serC (G3H79_20660).
3. O-Phospho-L-serine => L-Serine. O-Phospho-L-serine + H2O <=> L-Serine + Orthophosphate (R00582, EC 3.1.3.3). Catalysed by phosphoserine phosphatase: G3H79_18485, serB (G3H79_29420).

[Reaction sequence 9]
1. Oxaloacetate + Acetyl-CoA => Citrate. Citrate + CoA <=> Acetyl-CoA + H2O + Oxaloacetate (R00351, EC 2.3.3.1, 2.3.3.5). Catalysed by citrate synthase: G3H79_08505, G3H79_08510, G3H79_20735, G3H79_24375, G3H79_37765.
2. Citrate => Isocitrate. Citrate <=> cis-Aconitate + H2O (R01325, EC 4.2.1.3). Catalysed by aconitate hydratase: acnA (G3H79_07940). Then: Isocitrate <=> cis-Aconitate + H2O (R01900, EC 4.2.1.3). Catalysed by aconitate hydratase: acnA. Alternatively: Citrate <=> Isocitrate (R01324, EC 4.2.1.3). Catalysed by aconitate hydratase: acnA.
3. Isocitrate => 2-Oxoglutarate. Isocitrate + NADP+ <=> Oxalosuccinate + NADPH + H+ (R01899, EC 1.1.1.42). Catalysed by isocitrate dehydrogenase: G3H79_30820. Then: Oxalosuccinate <=> 2-Oxoglutarate + CO2 (R00268, EC 1.1.1.42). Catalysed by isocitrate dehydrogenase: G3H79_30820. Alternatively: Isocitrate + NADP+ <=> 2-Oxoglutarate + CO2 + NADPH + H+ (R00267, EC 1.1.1.42). Catalysed by isocitrate dehydrogenase: G3H79_30820.

[Reaction sequence 10]
1. L-Glutamate => L-Glutamyl 5-phosphate. ATP + L-Glutamate <=> ADP + L-Glutamyl 5-phosphate (R00239, EC 2.7.2.11). Catalysed by glutamate 5-kinase: G3H79_25035.
2. L-Glutamyl 5-phosphate => L-Glutamate 5-semialdehyde. L-Glutamate 5-semialdehyde + Orthophosphate + NADP+ <=> L-Glutamyl 5-phosphate + NADPH + H+ (R03313, EC 1.2.1.41). Catalysed by glutamate-5-semialdehyde dehydrogenase: G3H79_25045.
3. L-Glutamate 5-semialdehyde => (S)-1-Pyrroline-5-carboxylate. L-Glutamate 5-semialdehyde <=> (S)-1-Pyrroline-5-carboxylate + H2O (R03314). Non-enzymatic.
4. (S)-1-Pyrroline-5-carboxylate => L-Proline. L-Proline + NADP+ <=> (S)-1-Pyrroline-5-carboxylate + NADPH + H+ (R01251, EC 1.5.1.2). Catalysed by pyrroline-5-carboxylate reductase: proC (G3H79_15785).

[Reaction sequence 11]
1. Carbamoyl phosphate + L-Ornithine => L-Citrulline. Carbamoyl phosphate + L-Ornithine <=> Orthophosphate + L-Citrulline (R01398, EC 2.1.3.3). Catalysed by ornithine carbamoyltransferase: argF (G3H79_08055).
2. L-Citrulline + L-Aspartate => N-(L-Arginino)succinate. ATP + L-Citrulline + L-Aspartate <=> AMP + Diphosphate + N-(L-Arginino)succinate (R01954, EC 6.3.4.5). Catalysed by argininosuccinate synthase: G3H79_30860, argG (G3H79_39145).
3. N-(L-Arginino)succinate => L-Arginine + Fumarate. N-(L-Arginino)succinate <=> Fumarate + L-Arginine (R01086, EC 4.3.2.1). Catalysed by argininosuccinate lyase: argH (G3H79_23850), argH (G3H79_30865).

[Reaction sequence 12]
1. L-Serine + L-Homocysteine => L-Cystathionine. L-Serine + L-Homocysteine <=> L-Cystathionine + H2O (R01290, EC 4.2.1.22). Catalysed by cystathionine beta-synthase: G3H79_22075.
2. L-Cystathionine => L-Cysteine. L-Cystathionine + H2O <=> L-Cysteine + Ammonia + 2-Oxobutanoate (R01001, EC 4.4.1.1). Catalysed by cystathionine gamma-lyase: G3H79_18505.

[Reaction sequence 13 (genes listed for only part of it)]
1. L-Aspartate => 4-Phospho-L-aspartate. Reaction R00480 (G3H79_16875), as in step 1 of reaction sequence 2.
2. 4-Phospho-L-aspartate => L-Aspartate 4-semialdehyde. Reaction R02291 (G3H79_16870, G3H79_24705), as in step 2 of reaction sequence 2.
3. L-Aspartate 4-semialdehyde => L-Homoserine. Reaction R01773 (G3H79_11240), as in step 3 of reaction sequence 5. Alternatively: Reaction R01775 (G3H79_11240), as in step 3 of reaction sequence 5.
4. L-Homoserine => O-Succinyl-L-homoserine. Reaction R01777. No gene is listed for this step.
5. O-Succinyl-L-homoserine => L-Cystathionine. O-Succinyl-L-homoserine + L-Cysteine <=> L-Cystathionine + Succinate (R03260, EC 2.5.1.48). Catalysed by cystathionine gamma-synthase: G3H79_13030.
6. From the product of step 3: L-Homoserine => O-Phospho-L-homoserine. Reaction R01771 (G3H79_11230), as in step 4 of reaction sequence 5.
7. O-Phospho-L-homoserine => L-Cystathionine. Reaction R13363. No gene is listed for this step.
8. L-Cystathionine => L-Homocysteine. L-Cystathionine + H2O <=> L-Homocysteine + Ammonia + Pyruvate (R01286, EC 4.4.1.13). Catalysed by cysteine-S-conjugate beta-lyase: G3H79_17040.
9. L-Homocysteine => L-Methionine. 5-Methyltetrahydrofolate + L-Homocysteine <=> Tetrahydrofolate + L-Methionine (R00946, EC 2.1.1.13). Catalysed by 5-methyltetrahydrofolate--homocysteine methyltransferase: metH (G3H79_30410). Alternatively: 5-Methyltetrahydropteroyltri-L-glutamate + L-Homocysteine <=> Tetrahydropteroyltri-L-glutamate + L-Methionine (R04405, EC 2.1.1.14). Catalysed by 5-methyltetrahydropteroyltriglutamate--homocysteine methyltransferase: metE (G3H79_37605).

[Reaction sequence 14 (genes listed for only part of it)]
1. Phosphoenolpyruvate + D-Erythrose 4-phosphate => 2-Dehydro-3-deoxy-D-arabino-heptonate 7-phosphate. Phosphoenolpyruvate + D-Erythrose 4-phosphate + H2O <=> 2-Dehydro-3-deoxy-D-arabino-heptonate 7-phosphate + Orthophosphate (R01826, EC 2.5.1.54). Catalysed by 3-deoxy-7-phosphoheptulonate synthase: G3H79_08615, G3H79_23835, G3H79_27495; 3-deoxy-7-phosphoheptulonate synthase: aroF (G3H79_04010).
2. 2-Dehydro-3-deoxy-D-arabino-heptonate 7-phosphate => 3-Dehydroquinate. 2-Dehydro-3-deoxy-D-arabino-heptonate 7-phosphate <=> 3-Dehydroquinate + Orthophosphate (R03083, EC 4.2.3.4). Catalysed by 3-dehydroquinate synthase: G3H79_31290.
3. 3-Dehydroquinate => 3-Dehydroshikimate. 3-Dehydroquinate <=> 3-Dehydroshikimate + H2O (R03084, EC 4.2.1.10). Catalysed by 3-dehydroquinate dehydratase II: aroQ (G3H79_28520).
4. 3-Dehydroshikimate => Shikimate. Reaction R02413. No gene is listed for this step.
5. Shikimate => Shikimate 3-phosphate. ATP + Shikimate <=> ADP + Shikimate 3-phosphate (R02412, EC 2.7.1.71). Catalysed by shikimate kinase: G3H79_31285.
6. Shikimate 3-phosphate => 5-O-(1-Carboxyvinyl)-3-phosphoshikimate. Phosphoenolpyruvate + Shikimate 3-phosphate <=> Orthophosphate + 5-O-(1-Carboxyvinyl)-3-phosphoshikimate (R03460, EC 2.5.1.19). Catalysed by 3-phosphoshikimate 1-carboxyvinyltransferase: aroA (G3H79_11785).
7. 5-O-(1-Carboxyvinyl)-3-phosphoshikimate => Chorismate. 5-O-(1-Carboxyvinyl)-3-phosphoshikimate <=> Chorismate + Orthophosphate (R01714, EC 4.2.3.5). Catalysed by chorismate synthase: aroC (G3H79_31280).

[Reaction sequence 15]
1. Chorismate => Anthranilate. Chorismate + Ammonia <=> Anthranilate + Pyruvate + H2O (R00985, EC 4.1.3.27). Catalysed by anthranilate synthase component I: G3H79_23830, G3H79_27895. Alternatively: Chorismate + L-Glutamine <=> Anthranilate + Pyruvate + L-Glutamate (R00986, EC 4.1.3.27). Catalysed by anthranilate synthase component I: G3H79_23830, G3H79_27895.
2. Anthranilate => N-(5-Phospho-D-ribosyl)anthranilate. N-(5-Phospho-D-ribosyl)anthranilate + Diphosphate <=> Anthranilate + 5-Phospho-alpha-D-ribose 1-diphosphate (R01073, EC 2.4.2.18). Catalysed by anthranilate phosphoribosyltransferase: trpD (G3H79_23815), trpD (G3H79_27325).
3. N-(5-Phospho-D-ribosyl)anthranilate <=> 1-(2-Carboxyphenylamino)-1-deoxy-D-ribulose 5-phosphate (R03509, EC 5.3.1.24). Catalysed by phosphoribosyl isomerase A: priA.
4. 1-(2-Carboxyphenylamino)-1-deoxy-D-ribulose 5-phosphate => Indoleglycerol phosphate. 1-(2-Carboxyphenylamino)-1-deoxy-D-ribulose 5-phosphate <=> Indoleglycerol phosphate + CO2 + H2O (R03508, EC 4.1.1.48). Catalysed by indole-3-glycerol phosphate synthase: trpC (G3H79_23810), trpC (G3H79_27915).
5. Indoleglycerol phosphate => L-Tryptophan. L-Serine + Indoleglycerol phosphate <=> L-Tryptophan + D-Glyceraldehyde 3-phosphate + H2O (R02722, EC 4.2.1.20). Catalysed by tryptophan synthase alpha chain: G3H79_27930; tryptophan synthase beta chain: trpB (G3H79_27925).

[Reaction sequence 16]
1. Chorismate <=> Prephenate (R01715, EC 5.4.99.5). Catalysed by chorismate mutase: G3H79_28110; chorismate mutase: G3H79_14155, G3H79_34965; chorismate mutase: aroH (G3H79_29680).
2. Prephenate => Phenylpyruvate. Prephenate <=> Phenylpyruvate + H2O + CO2 (R01373, EC 4.2.1.51, 4.2.1.91). Catalysed by cyclohexadienyl dehydratase: G3H79_01430; prephenate dehydratase: pheA (G3H79_18675).
3. Phenylpyruvate => L-Phenylalanine. L-Phenylalanine + 2-Oxoglutarate <=> Phenylpyruvate + L-Glutamate (R00694, EC 2.6.1.1, 2.6.1.9). Catalysed by aspartate aminotransferase: G3H79_14655; histidinol-phosphate aminotransferase: hisC, G3H79_27840, G3H79_29085.

[Reaction sequence 17]
1. Chorismate => Prephenate. Reaction R01715 (G3H79_28110, G3H79_14155, G3H79_34965, aroH), as in step 1 of reaction sequence 16.
2. Prephenate => 3-(4-Hydroxyphenyl)pyruvate. Prephenate + NAD+ <=> 3-(4-Hydroxyphenyl)pyruvate + CO2 + NADH + H+ (R01728, EC 1.3.1.12). Catalysed by prephenate dehydrogenase: G3H79_29685.
3. 3-(4-Hydroxyphenyl)pyruvate => L-Tyrosine. L-Tyrosine + 2-Oxoglutarate <=> 3-(4-Hydroxyphenyl)pyruvate + L-Glutamate (R00734, EC 2.6.1.1, 2.6.1.9). Catalysed by aspartate aminotransferase: G3H79_14655; histidinol-phosphate aminotransferase: hisC, G3H79_27840, G3H79_29085.

[Reaction sequence 18 (genes listed for only part of it)]
1. Pyruvate => (R)-2-Methylmalate. Reaction R07399. No gene is listed for this step.
2. (R)-2-Methylmalate => 2-Methylmaleate. (R)-2-Methylmalate <=> 2-Methylmaleate + H2O (R03896, EC 4.2.1.35). Catalysed by 3-isopropylmalate/(R)-2-methylmalate dehydratase large subunit: leuC (G3H79_09935); 3-isopropylmalate/(R)-2-methylmalate dehydratase small subunit: leuD (G3H79_09930).
3. 2-Methylmaleate => D-erythro-3-Methylmalate. 2-Methylmaleate + H2O <=> D-erythro-3-Methylmalate (R03898, EC 4.2.1.35). Catalysed by 3-isopropylmalate/(R)-2-methylmalate dehydratase large subunit: leuC; 3-isopropylmalate/(R)-2-methylmalate dehydratase small subunit: leuD.
4. D-erythro-3-Methylmalate => 2-Oxobutanoate. 2-Oxobutanoate + CO2 + NADH + H+ <=> D-erythro-3-Methylmalate + NAD+ (R00994, EC 1.1.1.85). Catalysed by 3-isopropylmalate dehydrogenase: G3H79_10130.

[Reaction sequence 19 (genes listed for only part of it)]
1. D-Ribulose 5-phosphate + Formaldehyde <=> D-arabino-Hex-3-ulose 6-phosphate. Reaction R05338. No gene is listed for this step.
2. D-arabino-Hex-3-ulose 6-phosphate <=> D-Fructose 6-phosphate. Reaction R05339. No gene is listed for this step.
3. D-Fructose 6-phosphate <=> D-Fructose 1,6-bisphosphate. ATP + D-Fructose 6-phosphate <=> ADP + D-Fructose 1,6-bisphosphate (R00756, EC 2.7.1.11). Catalysed by ATP-dependent phosphofructokinase / diphosphate-dependent phosphofructokinase: G3H79_10825, G3H79_27465, G3H79_32915.
4. D-Fructose 1,6-bisphosphate <=> D-Glyceraldehyde 3-phosphate. D-Fructose 1,6-bisphosphate <=> Glycerone phosphate + D-Glyceraldehyde 3-phosphate (R01068, EC 4.1.2.13). Catalysed by fructose-bisphosphate aldolase, class II: fbaA (G3H79_17045), G3H79_37340.

[Further reactions]
- L-Threonine => 2-Oxobutanoate. L-Threonine <=> 2-Oxobutanoate + Ammonia (R00996, EC 4.3.1.19). Catalysed by threonine dehydratase: G3H79_13010, G3H79_39795.
- L-Methionine => S-Adenosyl-L-methionine. Orthophosphate + Diphosphate + S-Adenosyl-L-methionine <=> ATP + L-Methionine + H2O (R00177, EC 2.5.1.6). Catalysed by S-adenosylmethionine synthetase: G3H79_10645, G3H79_31380.
- L-Arginine => L-Ornithine + Urea. L-Arginine + H2O <=> L-Ornithine + Urea (R00551, EC 3.5.3.1). Catalysed by arginase: G3H79_05750.
- L-Arogenate => L-Phenylalanine. L-Arogenate <=> L-Phenylalanine + H2O + CO2 (R00691, EC 4.2.1.51, 4.2.1.91). Catalysed by cyclohexadienyl dehydratase: G3H79_01430; prephenate dehydratase: pheA.
- O-Acetyl-L-serine + Hydrogen sulfide => L-Cysteine. O-Acetyl-L-serine + Hydrogen sulfide <=> L-Cysteine + Acetate (R00897, EC 2.5.1.47). Catalysed by cysteine synthase: G3H79_23845, G3H79_25735, G3H79_34140.
- D-Ribose 5-phosphate => 5-Phospho-alpha-D-ribose 1-diphosphate. ATP + D-Ribose 5-phosphate <=> AMP + 5-Phospho-alpha-D-ribose 1-diphosphate (R01049, EC 2.7.6.1). Catalysed by ribose-phosphate pyrophosphokinase: G3H79_21850.
- L-Aspartate 4-semialdehyde => L-2,4-Diaminobutanoate. L-Glutamate + L-Aspartate 4-semialdehyde <=> 2-Oxoglutarate + L-2,4-Diaminobutanoate (R06977, EC 2.6.1.76). Catalysed by diaminobutyrate-2-oxoglutarate transaminase: G3H79_08780, ectB (G3H79_29050).
- 3-Methyl-2-oxobutanoic acid => alpha-Isopropylmalate. alpha-Isopropylmalate + CoA <=> Acetyl-CoA + 3-Methyl-2-oxobutanoic acid + H2O (R01213, EC 2.3.3.13). Catalysed by 2-isopropylmalate synthase: G3H79_10065, leuA (G3H79_25325), G3H79_35565.
- alpha-Isopropylmalate => (2R,3S)-3-Isopropylmalate. (2R,3S)-3-Isopropylmalate <=> alpha-Isopropylmalate (R10170, EC 4.2.1.33). Catalysed by 3-isopropylmalate/(R)-2-methylmalate dehydratase large subunit: leuC; 3-isopropylmalate/(R)-2-methylmalate dehydratase small subunit: leuD.
- (2R,3S)-3-Isopropylmalate => 4-Methyl-2-oxopentanoate. (2R,3S)-3-Isopropylmalate + NAD+ <=> 4-Methyl-2-oxopentanoate + CO2 + NADH + H+ (R10052, EC 1.1.1.85). Catalysed by 3-isopropylmalate dehydrogenase: G3H79_10130.
- L-Aspartate <=> Oxaloacetate. L-Aspartate + 2-Oxoglutarate <=> Oxaloacetate + L-Glutamate (R00355, EC 2.6.1.1). Catalysed by aspartate aminotransferase: G3H79_14655.
- L-Aspartate => L-Asparagine. ATP + L-Aspartate + L-Glutamine + H2O <=> AMP + Diphosphate + L-Asparagine + L-Glutamate (R00578, EC 6.3.5.4). Catalysed by asparagine synthase (glutamine-hydrolysing): asnB (G3H79_03030), asnB (G3H79_06915), G3H79_13375, asnB (G3H79_33010), asnB (G3H79_37795).
- L-Glutamate => L-Glutamine. ATP + L-Glutamate + Ammonia <=> ADP + Orthophosphate + L-Glutamine (R00253, EC 6.3.1.2). Catalysed by glutamine synthetase: G3H79_26850, G3H79_26970, glnA (G3H79_27055), G3H79_30650.
- L-Glutamine => L-Glutamate. 2 L-Glutamate + NADP+ <=> L-Glutamine + 2-Oxoglutarate + NADPH + H+ (R00114, EC 1.4.1.13). Catalysed by glutamate synthase (NADPH) large chain: gltB (G3H79_27985); glutamate synthase (NADPH) small chain: G3H79_27990, G3H79_28420.
- L-Threonine <=> Glycine. L-Threonine <=> Glycine + Acetaldehyde (R00751, EC 4.1.2.48). Catalysed by threonine aldolase: G3H79_33870.
- Glycine <=> L-Serine. 5,10-Methylenetetrahydrofolate + Glycine + H2O <=> Tetrahydrofolate + L-Serine (R00945, EC 2.1.2.1). Catalysed by glycine hydroxymethyltransferase: G3H79_10470, G3H79_11190, G3H79_13750.
- L-Serine => Pyruvate. L-Serine <=> Pyruvate + Ammonia (R00220, EC 4.3.1.17, 4.3.1.19). Catalysed by L-serine dehydratase: G3H79_10475; threonine dehydratase: G3H79_13010, G3H79_39795.
- 2-Oxoglutarate <=> L-Glutamate. L-Alanine + 2-Oxoglutarate <=> Pyruvate + L-Glutamate (R00258, EC 2.6.1.2). Catalysed by alanine-synthesizing transaminase: G3H79_06475, G3H79_12905.
- (S)-1-Pyrroline-5-carboxylate => L-Proline. L-Proline + NAD+ <=> (S)-1-Pyrroline-5-carboxylate + NADH + H+ (R01248, EC 1.5.1.2). Catalysed by pyrroline-5-carboxylate reductase: proC.
- O-Phospho-L-serine => L-Cysteine. O-Phospho-L-serine + Hydrogen sulfide <=> L-Cysteine + Orthophosphate (R07274, EC 2.5.1.47). Catalysed by cysteine synthase: G3H79_23845, G3H79_25735, G3H79_34140.
- L-Histidinol => L-Histidine. L-Histidinol + 2 NAD+ + H2O <=> L-Histidine + 2 NADH + 2 H+ (R01158, EC 1.1.1.23). Catalysed by histidinol dehydrogenase: hisD.
- L-Leucine <=> 4-Methyl-2-oxopentanoate. L-Leucine + 2-Oxoglutarate <=> 4-Methyl-2-oxopentanoate + L-Glutamate (R01090, EC 2.6.1.42). Catalysed by branched-chain amino acid aminotransferase: G3H79_04390, G3H79_10125, G3H79_31020, G3H79_36270.

Name of this pathway: Biosynthesis of amino acids - Streptomyces aureoverticillatus
KEGG pathway saov01230
Class: Pathway map

[Modules complete in this genome]
- Valine/isoleucine biosynthesis, pyruvate => valine / 2-oxobutanoate => isoleucine (M00019)
- Serine biosynthesis, glycerate-3P => serine (M00020)
- Histidine biosynthesis, PRPP => histidine (M00026)
- Ornithine biosynthesis, glutamate => ornithine (M00028)
- Ectoine biosynthesis, aspartate => ectoine (M00033)
- Cysteine biosynthesis, homocysteine + serine => cysteine (M00338)
- Citrate cycle, first carbon oxidation, oxaloacetate => 2-oxoglutarate (M00010)
- Glycolysis, core module involving three-carbon compounds (M00002)
- PRPP biosynthesis, ribose-5P => PRPP (M00005)
- Pentose phosphate pathway, non-oxidative phase, fructose-6P => ribose-5P (M00007)
- Proline biosynthesis, glutamate => proline (M00015)
- Lysine biosynthesis, succinyl-DAP pathway, aspartate => lysine (M00016)
- Threonine biosynthesis, aspartate => homoserine => threonine (M00018)
- Isoleucine biosynthesis, threonine => 2-oxobutanoate => isoleucine (M00570)
- Leucine biosynthesis, 2-oxoisovalerate => 2-oxoisocaproate (M00432)
- Arginine biosynthesis, ornithine => arginine (M00844)
